Vitamin B6 metabolism in Thermoanaerobacter sp. X514
Subsystem of Thermoanaerobacter sp. X514 (ModelSEED/ProjectNotebooks), a genome-scale metabolic model of Thermoanaerobacter sp. X514. It holds 4 reactions and 4 genes.
The model file names no subsystems; reactions are grouped by the subsystem or pathway that their identifiers have in BiGG, VMH, KEGG or MetaCyc, so a group may be only a fragment of its pathway.

reaction | equation | compartment | EC | gene rule | PMID
rxn05116 | H+ + 2-Amino-3-oxo-4-phosphonooxybutyrate -> 3-Amino-2-oxopropyl phosphate + CO2 | cytosol | - | none (spontaneous) | -
rxn05144 | L-Glutamine + Glyceraldehyde3-phosphate + D-Ribulose5-phosphate -> 3 H2O + L-Glutamate + 2 H+ + Pyridoxal phosphate + Phosphate | cytosol | - | peg_2186 and peg_2185 | -
rxn03446: O-Phospho-4-hydroxy-L-threonine phospho-lyase (adding water) | H2O + 4-(Phosphonooxy)-threonine -> H+ + 4-Hydroxy-L-threonine + Phosphate | cytosol | 4.2.3.1 | peg_2249 | -
rxn01331: D-erythrose 4-phosphate:NAD+ oxidoreductase | D-Erythrose4-phosphate + H2O + NAD <-> NADH + 2 H+ + 4-Phosphoerythronate | cytosol | 1.2.1.72 | peg_1274 | -